One subsystem of HS (PaulineGHG/aucomana), a genome-scale metabolic model of an organism or community that the file does not name: 4 reactions and 2 genes.

1. octanoyl:GcvH transferase
   [glycine cleavage system lipoyl-carrier protein]-L-lysine + an octanoyl-[acp] => a [glycine-cleavage complex H protein] N6-octanoyl-L-lysine + a soluble [acyl-carrier protein] + H+  (cytosol)
   Genes: CP000802_1_0681

2. RXN-14950
   2 S-adenosyl-L-methionine + a [glycine-cleavage complex H protein] N6-octanoyl-L-lysine + 2 a sulfurated + 2 a reduced [2Fe-2S] ferredoxin => a [glycine-cleavage complex H protein] N6-[(R)-lipoyl]-L-lysine + 2 L-methionine + 2 5'-deoxyadenosine + 2 an unsulfurated + 2 an oxidized [2Fe-2S] ferredoxin  (cytosol)
   Genes: CP000802_1_0678

3. RXN-14957
   2 S-adenosyl-L-methionine + a [pyruvate dehydrogenase E2 protein] N6-octanoyl-L-lysine + 2 a sulfurated + 2 a reduced [2Fe-2S] ferredoxin => a [pyruvate dehydrogenase E2 protein] N6-lipoyl-L-lysine + 2 L-methionine + 2 5'-deoxyadenosine + 2 an unsulfurated + 2 an oxidized [2Fe-2S] ferredoxin  (cytosol)
   Genes: CP000802_1_0678

4. RXN-14959
   2 S-adenosyl-L-methionine + a [2-oxoglutarate-dehydrogenase E2 protein] N6-octanoyl-L-lysine + 2 a sulfurated + 2 a reduced [2Fe-2S] ferredoxin => a [2-oxoglutarate dehydrogenase E2 protein] N6-lipoyl-L-lysine + 2 L-methionine + 2 5'-deoxyadenosine + 2 an unsulfurated + 2 an oxidized [2Fe-2S] ferredoxin  (cytosol)
   Genes: CP000802_1_0678

Subsystem: lipoate biosynthesis and incorporation (yeast)